Purine synthesis in Yersinia pseudotuberculosis PB1
Subsystem of AGORA2 Yersinia pseudotuberculosis PB1, a genome-scale metabolic model of Yersinia pseudotuberculosis PB1, version 2.01. It holds 13 reactions and 13 genes.

1. adenylsuccinate lyase (ADSL1r), EC 4.3.2.2
   N6-(1,2-Dicarboxyethyl)-AMP <=> AMP + Fumarate  (cytosol)
   Genes: (BZ16_RS09625 or purB [WP_002230790.1]) or (purB [WP_002230790.1] or BZ16_RS09625)
   Rhea 16856; KEGG R01083; MetaNetX MNXR95493

2. adenylosuccinate lyase (ADSL2r), EC 4.3.2.2
   (S)-2-[5-Amino-1-(5-phospho-D-ribosyl)imidazole-4-carboxamido]succinate <=> 5-Amino-1-(5-Phospho-D-ribosyl)imidazole-4-carboxamide + Fumarate  (cytosol)
   Genes: (purB [WP_002230790.1] or BZ16_RS09625) or (purB [WP_002230790.1] or BZ16_RS09625)
   MetaNetX MNXR95494

3. Phosphoribosylaminoimidazolecarboxamide Formyltransferase (AICART), EC 2.1.2.3
   10-Formyltetrahydrofolate + 5-Amino-1-(5-Phospho-D-ribosyl)imidazole-4-carboxamide <=> 5-Formamido-1-(5-phospho-D-ribosyl)imidazole-4-carboxamide + 5,6,7,8-Tetrahydrofolate  (cytosol)
   Genes: 502801.6.334_12.peg
   Rhea 22195; KEGG R04560; MetaNetX MNXR95639

4. IMP Cyclohydrolase (IMPC), EC 2.1.2.3, 3.5.4.10
   H2O + IMP <=> 5-Formamido-1-(5-phospho-D-ribosyl)imidazole-4-carboxamide  (cytosol)
   Genes: 502801.6.334_12.peg
   Rhea 18448; KEGG R01127; MetaNetX MNXR100783

5. Glutamine Phosphoribosyldiphosphate Amidotransferase (GLUPRT), EC 2.4.2.14
   L-glutamine + H2O + 5-Phospho-alpha-D-ribose 1-diphosphate => L-glutamate + Diphosphate + 5-Phospho-beta-D-ribosylamine  (cytosol)
   Genes: 502801.6.2948.peg
   Rhea 14908; KEGG R01072; MetaNetX MNXR100287

6. phosphoribosylglycinamide synthetase (PRAGS), EC 6.3.4.13
   ATP + Glycine + 5-Phospho-beta-D-ribosylamine => ADP + N1-(5-Phospho-D-ribosyl)glycinamide + H+ + phosphate  (cytosol)
   Genes: 502801.6.333.peg
   MetaNetX MNXR69784

7. phosphoribosylglycinamide formyltransferase, irreversible (GARFTi), EC 2.1.2.2
   10-Formyltetrahydrofolate + N1-(5-Phospho-D-ribosyl)glycinamide => N2-Formyl-N1-(5-phospho-D-ribosyl)glycinamide + H+ + 5,6,7,8-Tetrahydrofolate  (cytosol)
   Genes: 502801.6.3159_3.peg
   MetaNetX MNXR2551

8. Phosphoribosylformylglycinamidine Synthase (PRFGS), EC 6.3.5.3
   ATP + N2-Formyl-N1-(5-phospho-D-ribosyl)glycinamide + L-glutamine + H2O => ADP + 2-(Formamido)-N1-(5-phospho-D-ribosyl)acetamidine + L-glutamate + H+ + phosphate  (cytosol)
   Genes: 502801.6.3257_5_6.peg or 502801.6.3257_5_6.peg
   MetaNetX MNXR103165

9. phosphoribosylaminoimidazole synthase (PRAIS), EC 6.3.3.1
   ATP + 2-(Formamido)-N1-(5-phospho-D-ribosyl)acetamidine => ADP + 5-amino-1-(5-phospho-D-ribosyl)imidazole + 2 H+ + phosphate  (cytosol)
   Genes: 502801.6.3158_8.peg
   MetaNetX MNXR103157

10. Phosphoribosylaminoimidazole carboxylase (AIRC4), EC 4.1.1.21
   5-amino-1-(5-phospho-D-ribosyl)imidazole + ATP + Bicarbonate => 5-amino-1-(5-phospho-D-ribosyl)imidazole-4-carboxylate + ADP + H+ + phosphate  (cytosol)
   Genes: 502801.6.1165_15.peg
   MetaNetX MNXR79878

11. phosphoribosylaminoimidazolesuccinocarboxamide synthase (PRASCSi), EC 6.3.2.6
   5-amino-1-(5-phospho-D-ribosyl)imidazole-4-carboxylate + L-aspartate + ATP => (S)-2-[5-Amino-1-(5-phospho-D-ribosyl)imidazole-4-carboxamido]succinate + ADP + H+ + phosphate  (cytosol)
   Genes: 502801.6.3144_10.peg
   MetaNetX MNXR103158

12. GAR transformylase-T (GART), EC 2.1.2.-
   ATP + Formate + N1-(5-Phospho-D-ribosyl)glycinamide => ADP + N2-Formyl-N1-(5-phospho-D-ribosyl)glycinamide + H+ + phosphate  (cytosol)
   Genes: WP_011192155.1 or BZ16_RS05990
   MetaNetX MNXR2552

13. Insosine Kinase (INSK), EC 2.7.1.73
   ATP + Inosine => ADP + H+ + IMP  (cytosol)
   Genes: BZ16_RS02415
   Rhea 21143; KEGG R01131; MetaNetX MNXR100845